superpathway of heme b biosynthesis from uroporphyrinogen-III in an organism or community that the file does not name
Subsystem of Model Exported from COBRA Toolbox (sybirg/S12_gem), a genome-scale metabolic model of an organism or community that the file does not name. It holds 4 reactions and 5 genes.

1. uroporphyrinogen-III decarboxylase;uroporphyrinogen decarboxylase;uroporphyrinogen III decarboxylase (UROGENDECARBOX-RXN)
   4 H+ + uroporphyrinogen-III → 4 CO2 + coproporphyrinogen III  (unknownCompartment1)
   Genes: RPPX_RS11135

2. coproporphyrinogen III oxidase;coproporphyrinogen-III oxidase (RXN0-1461)
   coproporphyrinogen III + oxygen + 2 H+ → 2 CO2 + protoporphyrinogen IX + 2 H2O  (unknownCompartment1)
   Genes: RPPX_RS09005

3. protoporphyrinogen oxidase;protoporphyrinogen IX oxidase (PROTOPORGENOXI-RXN)
   3 oxygen + protoporphyrinogen IX → 3 hydrogen peroxide + protoporphyrin IX  (unknownCompartment1)
   Genes: RPPX_RS07115

4. protoporphyrin ferrochelatase;deferrochelatase (PROTOHEMEFERROCHELAT-RXN)
   ferroheme b + 2 H+ ⇌ Fe2+ + protoporphyrin IX  (unknownCompartment1)
   Genes: RPPX_RS05435 or RPPX_RS22360

Genes: RPPX_RS09005, RPPX_RS11135, RPPX_RS07115, RPPX_RS05435, RPPX_RS22360